One subsystem of AGORA2 Staphylococcus aureus M0306, a genome-scale metabolic model of Staphylococcus aureus M0306, version 2.01: 11 reactions and 10 genes.

1. acyl-carrier protein synthase, EC 2.7.8.7
   apoprotein + Coenzyme A => acyl carrier protein + proton + adenosine 3,5-bismonophosphate(4-)  (cytosol)
   Genes: UGQ_RS14255

2. 3-methyl-2-oxobutanoate hydroxymethyltransferase, EC 2.1.2.11
   3-methyl-2-oxobutanoate + Water + 5,10-Methylenetetrahydrofolate => 2-Dehydropantoate + 5,6,7,8-Tetrahydrofolate  (cytosol)
   Genes: 1158521.3.2547.peg

3. 2-dehydropantoate 2-reductase, EC 1.1.1.169
   2-Dehydropantoate + proton + Nicotinamide adenine dinucleotide phosphate - reduced => Nicotinamide adenine dinucleotide phosphate + (R)-Pantoate  (cytosol)
   Genes: 1158521.3.2395.peg or 1158521.3.2548.peg

4. pantothenate synthase, EC 6.3.2.1
   beta-alanine + ATP + (R)-Pantoate => AMP + proton + (R)-Pantothenate + Diphosphate  (cytosol)
   Genes: 1158521.3.2546.peg

5. Pantothenate Kinase, EC 2.7.1.33
   ATP + (R)-Pantothenate => D-4-Phosphopantothenate + ADP + proton  (cytosol)
   Genes: 1158521.3.2085_8.peg

6. Phosphopantothenate-Cysteine Ligase, EC 6.3.2.-, 6.3.2.5
   D-4-Phosphopantothenate + ATP + L-cysteine => N-((R)-4-Phosphopantothenoyl)-L-cysteine + AMP + proton + Diphosphate  (cytosol)
   Genes: UGQ_RS09980

7. Phosphopantothenoylcysteine Decarboxylase, EC 4.1.1.36
   N-((R)-4-Phosphopantothenoyl)-L-cysteine + proton => Carbon dioxide + Pantetheine 4-phosphate  (cytosol)
   Genes: 1158521.3.1188.peg

8. Phosphopantetheine Adenylyltransferase (Ec 2.7.7.3)
   ATP + proton + Pantetheine 4-phosphate => Dephospho-CoA + Diphosphate  (cytosol)
   Genes: 1158521.3.1098_15.peg

9. Dephospho Coenzyme A Kinase, EC 2.7.1.24
   ATP + Dephospho-CoA => ADP + Coenzyme A + proton  (cytosol)
   Genes: 1158521.3.1664_12.peg

10. ATP:Pantothenate 4-Phosphotransferase, EC 2.7.1.33
   ATP + pantetheine <=> ADP + proton + Pantetheine 4-phosphate  (cytosol)
   Genes: 1158521.3.2085_8.peg

11. (R)-4-Phosphopantothenate:L-Cysteine Ligase Ec:6.3.2.5
   D-4-Phosphopantothenate + CTP + L-cysteine => N-((R)-4-Phosphopantothenoyl)-L-cysteine + CMP + proton + Diphosphate  (cytosol)
   Genes: 1158521.3.1188.peg

Genes: UGQ_RS14255, 1158521.3.1664_12.peg, 1158521.3.2395.peg, 1158521.3.2548.peg, 1158521.3.2547.peg, 1158521.3.2546.peg, 1158521.3.2085_8.peg, 1158521.3.1188.peg, UGQ_RS09980, 1158521.3.1098_15.peg

Subsystem: CoA synthesis